Path2Models BMID000000141631: Peptidoglycan biosynthesis
Organism: Rhizobium etli (strain CFN 42 / ATCC 51251)
14 reactions and 23 genes.
The model assigns no subsystems; reactions are grouped by the KEGG pathway of their KEGG reaction, so a group may be only a fragment of its pathway. Arrows are two-way because the pipeline did not curate directions.

1. UDP-N-acetylmuramoyl-L-alanyl-D-glutamyl-meso-2,6-diaminoheptanedioate:D-alanyl-D-alanine ligase(ADP-forming), EC 6.3.2.10, 6.3.2.15
   H(+) + UDP-N-acetylmuramoyl-L-alanyl-D-glutamyl-6-carboxy-L-lysyl-D-alanyl-D-alanine + ADP + phosphate <-> UDP-N-acetylmuramoyl-L-alanyl-D-gamma-glutamyl-meso-2,6-diaminoheptanedioate(4-) + ATP + D-alanyl-D-alanine  (intracellular)
   Genes: RHE_CH02851 or MetaCyc_GJJ0_2862_MONOMER

2. D-alanine:D-alanine ligase (ADP-forming), EC 6.3.2.4
   H(+) + D-alanyl-D-alanine + ADP + phosphate <-> 2 D-alanine zwitterion + ATP  (intracellular)
   Genes: RHE_CH02464 or RHE_CH02843 or MetaCyc_GJJ0_2475_MONOMER or MetaCyc_GJJ0_2854_MONOMER

3. UDP-N-acetylmuramoyl-L-alanyl-D-glutamyl-L-lysine:alanyl-D-alanine ligase (ADP-forming), EC 6.3.2.10
   H(+) + ADP + UDP-N-acetyl-alpha-D-muramoyl-L-alanyl-gamma-D-glutamyl-L-lysyl-D-alanyl-D-alanine + phosphate <-> ATP + D-alanyl-D-alanine + UDP-N-acetylmuramoyl-L-alanyl-D-gamma-glutamyl-L-lysine(3-)  (intracellular)
   Genes: RHE_CH02851

4. UDP-N-acetylmuramoyl-L-alanyl-D-glutamate:(L)-meso-2,6-diaminoheptanedioate gamma-ligase (ADP-forming), EC 6.3.2.13
   H(+) + UDP-N-acetylmuramoyl-L-alanyl-D-gamma-glutamyl-meso-2,6-diaminoheptanedioate(4-) + ADP + phosphate <-> ATP + meso-2,6-diaminopimelic acid dizwitterion + UDP-N-acetylmuramoyl-L-alanyl-D-glutamate(4-)  (intracellular)
   Genes: RHE_CH02852 or MetaCyc_GJJ0_2863_MONOMER

5. UDP-N-acetylmuramoyl-L-alanine:D-glutamate ligase(ADP-forming), EC 6.3.2.9
   H(+) + ADP + phosphate + UDP-N-acetylmuramoyl-L-alanyl-D-glutamate(4-) <-> UDP-N-acetylmuramoyl-L-alaninate(3-) + ATP + D-glutamate  (intracellular)
   Genes: RHE_CH02849 or MetaCyc_GJJ0_2860_MONOMER

6. UDP-N-acetylmuramate:L-alanine ligase (ADP-forming), EC 6.3.2.8
   H(+) + UDP-N-acetylmuramoyl-L-alaninate(3-) + ADP + phosphate <-> ATP + L-alanine zwitterion + UDP-N-acetyl-alpha-D-muramate  (intracellular)
   Genes: RHE_CH02846 or MetaCyc_GJJ0_2857_MONOMER

7. UDP-N-acetylmuramate:NADP+ oxidoreductase, EC 1.1.1.158
   H(+) + NADH(2-) + UDP-N-acetyl-3-O-(1-carboxylatovinyl)-alpha-D-glucosamine <-> UDP-N-acetyl-alpha-D-muramate + NAD(+)  (intracellular)
   Genes: RHE_CH02845

8. UDP-N-acetylmuramate:NADP+ oxidoreductase, EC 1.1.1.158
   H(+) + UDP-N-acetyl-3-O-(1-carboxylatovinyl)-alpha-D-glucosamine + NADPH <-> NADP(+) + UDP-N-acetyl-alpha-D-muramate  (intracellular)
   Genes: RHE_CH02845 or MetaCyc_GJJ0_2856_MONOMER

9. undecaprenyl-diphosphate phosphohydrolase, EC 3.6.1.27
   H2O + Undecaprenyl diphosphate <-> H(+) + ditrans,octacis-undecaprenyl phosphate + phosphate  (intracellular)
   Genes: RHE_CH00310 or MetaCyc_GJJ0_312_MONOMER

10. UDPMurAc(oyl-L-Ala-D-gamma-Glu-L-Lys-D-Ala-D-Ala):undecaprenyl-phosphate phospho-N-acetylmuramoyl-pentapeptide-transferase, EC 2.7.8.13
   undecaprenyldiphosphonato-N-acetylmuramoyl-L-alanyl-D-gamma-glutamyl-L-lysyl-D-alanyl-D-alanine + UMP(2-) <-> UDP-N-acetyl-alpha-D-muramoyl-L-alanyl-gamma-D-glutamyl-L-lysyl-D-alanyl-D-alanine + ditrans,octacis-undecaprenyl phosphate  (intracellular)
   Genes: RHE_CH02850

11. UDP-N-acetylmuramoyl-L-alanyl-gamma-D-glutamyl-meso-2,6-diaminopimeloyl-D-alanyl-D-alanine:undecaprenyl-phosphate phospho-N-acetylmuramoyl-pentapeptide-transferase, EC 2.7.8.13
   UDP-N-acetylmuramoyl-L-alanyl-D-glutamyl-6-carboxy-L-lysyl-D-alanyl-D-alanine + ditrans,octacis-undecaprenyl phosphate <-> N-acetylmuramoyl-L-alanyl-D-glutamyl-meso-2,6-diaminopimelyl-D-alanyl-D-alanine-diphosphoundecaprenol + UMP(2-)  (intracellular)
   Genes: RHE_CH02850 or MetaCyc_GJJ0_2861_MONOMER

12. UDP-N-acetyl-D-glucosamine:undecaprenyl-diphospho-N-acetylmuramoyl-L-alanyl-gamma-D-glutamyl-meso-2,6-diaminopimeloyl-D-alanyl-D-alanine 4-beta-N-acetylglucosaminlytransferase, EC 2.4.1.227
   H(+) + N-acetylmuramoyl-L-alanyl-D-glutamyl-meso-2,6-diaminopimelyl-D-alanyl-D-alanine-diphosphoundecaprenyl-N-acetylglucosamine + UDP <-> N-acetylmuramoyl-L-alanyl-D-glutamyl-meso-2,6-diaminopimelyl-D-alanyl-D-alanine-diphosphoundecaprenol + UDP-N-acetyl-alpha-D-glucosamine(2-)  (intracellular)
   Genes: RHE_CH02847 or MetaCyc_GJJ0_5496_MONOMER or MetaCyc_GJJ0_2858_MONOMER

13. Phosphoenolpyruvate:UDP-N-acetyl-D-glucosamine 1-carboxyvinyl-transferase, EC 2.5.1.7
   UDP-N-acetyl-alpha-D-glucosamine(2-) + phosphoenolpyruvate <-> UDP-N-acetyl-3-O-(1-carboxylatovinyl)-alpha-D-glucosamine + phosphate  (intracellular)
   Genes: RHE_CH00579 or MetaCyc_GJJ0_582_MONOMER

14. UDP-N-acetyl-D-glucosamine:N-acetyl-alpha-D-muramyl(oyl-L-Ala-gamma-D-Glu-L-Lys-D-Ala-D-Ala)-diphosphoundecaprenol 4-beta-N-acetylglucosaminlytransferase, EC 2.4.1.227
   H(+) + undecaprenyldiphosphonato-N-acetyl-(N-acetylglucosaminyl)muramoyl-L-alanyl-gamma-D-glutamyl-L-lysyl-D-alanyl-D-alanine + UDP <-> undecaprenyldiphosphonato-N-acetylmuramoyl-L-alanyl-D-gamma-glutamyl-L-lysyl-D-alanyl-D-alanine + UDP-N-acetyl-alpha-D-glucosamine(2-)  (intracellular)
   Genes: RHE_CH02847 or MetaCyc_GJJ0_2858_MONOMER